One subsystem of Path2Models BMID000000140291, a genome-scale metabolic model of Bacillus cereus (strain ATCC 14579 / DSM 31): 24 reactions and 28 genes.
The model assigns no subsystems; reactions are grouped by the KEGG pathway of their KEGG reaction, so a group may be only a fragment of its pathway. Arrows are two-way because the pipeline did not curate directions.

- H2O + citraconate(2-) ⇌ D-erythro-3-methylmalate(2-) in the intracellular. R03898 (EC 4.2.1.35), encoded by BC1402 or BC1403.
- NADH(2-) + CO(2) + 2-oxobutanoate ⇌ D-erythro-3-methylmalate(2-) + NAD(+) in the intracellular. (2R,3S)-3-methylmalate:NAD+ oxidoreductase (EC 1.1.1.85, 1.1.1.n5), encoded by BC1401.
- H(+) + NADH(2-) + NH4(+) + 4-methyl-2-oxopentanoate ⇌ L-leucine zwitterion + H2O + NAD(+) in the intracellular. L-leucine:NAD+ oxidoreductase (deaminating) (EC 1.4.1.9), encoded by BC4162 or BC1396 or BC1776 or MetaCyc_GJEU_4158_MONOMER.
- 4-methyl-2-oxopentanoate + L-glutamate ⇌ L-leucine zwitterion + 2-oxoglutarate in the intracellular. L-Leucine:2-oxoglutarate aminotransferase (EC 2.6.1.42, 2.6.1.6, 2.6.1.67), encoded by BC1396 or BC1776 or BC4162 or MetaCyc_GJEU_1396_MONOMER or MetaCyc_GJEU_1776_MONOMER.
- 3-methyl-2-oxobutanoate + L-glutamate ⇌ L-valine zwitterion + 2-oxoglutarate in the intracellular. L-Valine:2-oxoglutarate aminotransferase (EC 2.6.1.42, 2.6.1.6), encoded by BC1396 or BC1776 or BC4162 or MetaCyc_GJEU_1396_MONOMER or MetaCyc_GJEU_1776_MONOMER.
- 2-oxoglutarate + L-isoleucine zwitterion ⇌ (S)-3-methyl-2-oxovalerate + L-glutamate in the intracellular. L-Isoleucine:2-oxoglutarate aminotransferase (EC 2.6.1.42, 2.6.1.67), encoded by BC1396 or BC1776 or BC4162 or MetaCyc_GJEU_1396_MONOMER or MetaCyc_GJEU_1776_MONOMER.
- H2O + (S)-3-methyl-2-oxovalerate ⇌ (2R,3R)-2,3-dihydroxy-3-methylpentanoate in the intracellular. (R)-2,3-Dihydroxy-3-methylpentanoate hydro-lyase (EC 4.2.1.9), encoded by BC1780 or MetaCyc_GJEU_1780_MONOMER.
- H(+) + (R)-3-hydroxy-3-methyl-2-oxopentanoate + NADPH ⇌ (2R,3R)-2,3-dihydroxy-3-methylpentanoate + NADP(+) in the intracellular. (R)-2,3-Dihydroxy-3-methylpentanoate:NADP+ oxidoreductase (isomerizing) (EC 1.1.1.86), encoded by BC1399 or BC1779.
- H(+) + 3-hydroxy-3-methyl-2-oxobutanoate + NADPH ⇌ NADP(+) + 2,3-dihydroxy-3-methylbutanoate in the intracellular. (R)-2,3-Dihydroxy-3-methylbutanoate:NADP+ oxidoreductase (isomerizing) (EC 1.1.1.86), encoded by BC1399 or BC1779.
- 2,3-dihydroxy-3-methylbutanoate ⇌ H2O + 3-methyl-2-oxobutanoate in the intracellular. 2,3-Dihydroxy-3-methylbutanoate hydro-lyase (EC 4.2.1.9), encoded by BC1780 or MetaCyc_GJEU_1780_MONOMER.
- H2O + acetyl-CoA(4-) + 3-methyl-2-oxobutanoate ⇌ H(+) + CoA + (2S)-2-isopropylmalate(2-) in the intracellular. acetyl-CoA:3-methyl-2-oxobutanoate C-acetyltransferase (thioester-hydrolysing, carboxymethyl-forming) (EC 2.3.3.13, 4.1.3.12), encoded by BC1400 or MetaCyc_GJEU_1400_MONOMER.
- (2S)-2-isopropylmalate(2-) ⇌ 2-isopropylmaleate(2-) + H2O in the intracellular. 2-Isopropylmalate hydro-lyase (EC 4.2.1.33), encoded by BC1402 or BC1403 or MetaCyc_GJEU_1402_MONOMER or MetaCyc_GJEU_1403_MONOMER.
- (2R,3S)-3-isopropylmalate(2-) ⇌ 2-isopropylmaleate(2-) + H2O in the intracellular. 3-Isopropylmalate hydro-lyase (EC 4.2.1.33), encoded by BC1402 or BC1403 or MetaCyc_GJEU_1402_MONOMER or MetaCyc_GJEU_1403_MONOMER.
- H(+) + NADH(2-) + NH4(+) + 3-methyl-2-oxobutanoate ⇌ L-valine zwitterion + H2O + NAD(+) in the intracellular. L-Valine:NAD+ oxidoreductase(deaminating) (EC 1.4.1.23, 1.4.1.9), encoded by BC4162 or BC1396 or BC1776.
- H(+) + NADH(2-) + (2S)-2-isopropyl-3-oxosuccinate(2-) ⇌ NAD(+) + (2R,3S)-3-isopropylmalate(2-) in the intracellular. 3-Isopropylmalate:NAD+ oxidoreductase (EC 1.1.1.85), encoded by BC1401 or MetaCyc_GJEU_1401_MONOMER.
- H2O + L-isoleucine zwitterion + NAD(+) ⇌ H(+) + NADH(2-) + NH4(+) + (S)-3-methyl-2-oxovalerate in the intracellular. L-Isoleucine:NAD+ oxidoreductase(deaminating) (EC 1.4.1.9), encoded by BC4162 or BC1396 or BC1776.
- NH4(+) + 2-oxobutanoate ⇌ L-threonine zwitterion in the intracellular. L-threonine ammonia-lyase (2-oxobutanoate-forming) (EC 4.3.1.19), encoded by BC1781 or BC2400 or MetaCyc_GJEU_1781_MONOMER or MetaCyc_GJEU_2400_MONOMER.
- 3-methyl-2-oxobutanoate + L-alanine zwitterion ⇌ L-valine zwitterion + pyruvate in the intracellular. L-Valine:pyruvate aminotransferase (EC 2.6.1.66), encoded by BC1396 or BC1776 or BC4162.
- H(+) + 2-oxobutanoate + pyruvate ⇌ (S)-2-hydroxy-2-ethyl-3-oxobutanoate + CO(2) in the intracellular. pyruvate:2-oxobutanoate acetaldehydetransferase (decarboxylating) (EC 2.2.1.6, 4.1.3.18), encoded by BC0883 or BC1398 or BC1777 or MetaCyc_GJEU_883_MONOMER or MetaCyc_GJEU_1398_MONOMER or MetaCyc_GJEU_1777_MONOMER.
- (S)-2-hydroxy-2-ethyl-3-oxobutanoate ⇌ (R)-3-hydroxy-3-methyl-2-oxopentanoate in the intracellular. (S)-2-Aceto-2-hydroxybutanoate:NADP+ oxidoreductase (isomerizing) (EC 1.1.1.86, 5.4.99.3), encoded by BC1399 or BC1779.
- H(+) + 2 pyruvate ⇌ CO(2) + 2-acetyllactate in the intracellular. pyruvate:pyruvate acetaldehydetransferase (decarboxylating) (EC 2.2.1.6, 4.1.3.18), encoded by BC0883 or BC1398 or BC1777 or MetaCyc_GJEU_883_MONOMER or MetaCyc_GJEU_1398_MONOMER or MetaCyc_GJEU_1777_MONOMER.
- 3-hydroxy-3-methyl-2-oxobutanoate ⇌ 2-acetyllactate in the intracellular. 2-Acetolactate methylmutase (EC 1.1.1.86, 5.4.99.3), encoded by BC1399 or BC1779.
- H(+) + (2S)-2-isopropyl-3-oxosuccinate(2-) ⇌ CO(2) + 4-methyl-2-oxopentanoate in the intracellular. R01652 (EC 1.1.1.85), encoded by BC1401.
- H2O + citraconate(2-) ⇌ D-citramalate(2-) in the intracellular. (R)-2-Methylmalate hydro-lyase (EC 4.2.1.35), encoded by BC1402 or BC1403.

Subsystem: Valine, leucine and isoleucine biosynthesis